# De Novo Triacylglycerol Biosynthesis TG(i-19:0/22:0/12:0) (SMP0163649)

Organism: Bos taurus
Category: Metabolite Pathway / Metabolic
Propagated by homology from SMP0039646

## Reactions among these elements
1. Dihydroxyacetone phosphate + NADH => Glycerol 3-phosphate + NAD; catalysed by Glycerol-3-phosphate dehydrogenase [NAD(+)], cytoplasmic (GPD1)
2. Isononadecanoyl-CoA + Glycerol 3-phosphate => Coenzyme A + LysoPA(i-19:0/0:0); catalysed by Glycerol-3-phosphate acyltransferase (GNPAT), glycerol-3-phosphate acyltransferase
3. LysoPA(i-19:0/0:0) + Docosanoyl-CoA => Coenzyme A + PA(i-19:0/22:0); catalysed by 1-Acyl-sn-glycerol-3-phosphate acyltransferase
4. PA(i-19:0/22:0) + Water => DG(i-19:0/22:0/0:0) + Phosphate; catalysed by Phosphatidate phosphatase
5. DG(i-19:0/22:0/0:0) + Lauroyl-CoA => TG(i-19:0/22:0/12:0) + Coenzyme A; catalysed by Diacylglycerol O-acyltransferase

## Proteins
Glycerol-3-phosphate dehydrogenase [NAD(+)], cytoplasmic (GPD1, Q5EA88)

## Metabolites
Coenzyme A; DG(i-19:0/22:0/0:0); Dihydroxyacetone phosphate; Docosanoyl-CoA; Glycerol 3-phosphate; Hydrogen Ion; Isononadecanoyl-CoA; Lauroyl-CoA; LysoPA(i-19:0/0:0); NAD; NADH; PA(i-19:0/22:0); Phosphate; TG(i-19:0/22:0/12:0); Water

## Summary
A triglyceride (TG, triacylglycerol, TAG, or triacylglyceride) is an ester derived from glycerol and three fatty acids. Triglycerides are the main constituents of body fat in humans and other animals, as well as vegetable fat. They are also present in the blood to enable the bidirectional transference of adipose fat and blood glucose from the liver, and are a major component of human skin oils. (Wikipedia) De novo biosynthesis of triglycerides is also known as the phosphatidic acid pathway, and it is mainly associated with the liver and adipose tissue. All membrane-localized enzymes are coloured dark green in the image. First, dihydroxyacetone phosphate (or glycerone phosphate) from glycolysis is used by the cytosolic enzyme glycerol-3-phosphate dehydrogenase [NAD(+)] to synthesize sn-glycerol 3-phosphate. Second, the mitochondrial outer membrane enzyme glycerol-3-phosphate acyltransferase esterifies an acyl-group to the sn-1 position of sn-glycerol 3-phosphate to form 1-acyl-sn-glycerol 3-phosphate (lysophosphatidic acid or LPA). The next three steps are localized to the endoplasmic reticulum membrane. The enzyme 1-acyl-sn-glycerol-3-phosphate acyltransferase converts LPA into phosphatidic acid (1,2-diacyl-sn-glycerol 3-phosphate) by esterifying an acyl-group to the sn-2 position of the glycerol backbone. Next, magnesium-dependent phosphatidate phosphatase catalyzes the conversion of phosphatidic acid into diacylglycerol. Last, the enzyme diacylglycerol O-acyltransferase synthesizes triacylglycerol from diacylglycerol and a fatty acyl-CoA.

## References
PMID 16305752, PMID 16276094, PMID 11860120, PMID 19393038, PMID 11827942, PMID 12077321